One subsystem of GCM_P1_P5 (itsamit/GCM), a genome-scale metabolic model of an organism or community that the file does not name: 5 reactions and 5 genes.
The model file names no subsystems; reactions are grouped by the subsystem or pathway that their identifiers have in BiGG, VMH, KEGG or MetaCyc, so a group may be only a fragment of its pathway.

reaction | equation | compartment | EC | gene rule | PMID
alanine racemase | L-Alanine ⇌ D-Alanine | c0bsp | 5.1.1.1 | fig|6666666.1000596.peg.4404 or fig|6666666.1000596.peg.3215 or fig|6666666.1000596.peg.2994 | -
D-Alanine:2-oxoglutarate aminotransferase | D-Alanine + 2-Oxoglutarate ⇌ Pyruvate + D-Glutamate | c0bsp | 2.6.1.21 | fig|6666666.1000596.peg.1942 | -
D-AlanineD-Alanine ligase (ADP-forming) | ATP + 2 D-Alanine → H+ + ADP + Phosphate + Ala-Ala | c0bsp | 6.3.2.4 | unknown gene | -
alanine racemase | L-Alanine ⇌ D-Alanine | c0ml | 5.1.1.1 | fig|6666666.1000594.peg.1601 | -
D-AlanineD-Alanine ligase (ADP-forming) | 2 D-Alanine + ATP → Ala-Ala + H+ + ADP + Phosphate | c0ml | 6.3.2.4 | unknown gene | -

Subsystem: D-Alanine metabolism